AGORA2 Enterococcus faecalis B3286: Propanoate metabolism
Organism: Enterococcus faecalis B3286
4 reactions and 4 genes.

1. Acetoacetyl Coenzyme A:Acetate Coa-Transferase (AACOAT), EC 6.2.1.16
   Acetoacetate + ATP + CoA => Acetoacetyl-CoA + AMP + Diphosphate  (cytosol)
   Genes: unknown gene and SQ1_RS06350

2. 2-Oxobutanoate formate lyase (OBTFL), EC 2.3.1.54
   2-Oxobutanoate + CoA => Formate + Propanoyl-CoA  (cytosol)
   Genes: SQ1_RS12085

3. Phosphate acetyltransferase (PTA2), EC 2.3.1.8
   phosphate + Propanoyl-CoA => CoA + Propanoyl phosphate  (cytosol)
   Genes: SQ1_RS08790

4. Propionate kinase (PPAKr), EC 2.7.2.1
   ADP + Propanoyl phosphate <=> ATP + Propionate  (cytosol)
   Genes: SQ1_RS13815

Genes: SQ1_RS06350, SQ1_RS12085, SQ1_RS13815, SQ1_RS08790